Path2Models BMID000000142758: Citrate cycle (TCA cycle)
Organism: Streptococcus salivarius (strain 57.I)
19 reactions and 12 genes.
The model assigns no subsystems; reactions are grouped by the KEGG pathway of their KEGG reaction, so a group may be only a fragment of its pathway. Arrows are two-way because the pipeline did not curate directions.

reaction | equation | compartment | EC | gene rule | PMID
MNXR5404_i: oxalosuccinate carboxy-lyase (2-oxoglutarate-forming) | H(+) + oxalatosuccinate(3-) ⇌ CO(2) + 2-oxoglutarate | intracellular | 1.1.1.41, 1.1.1.42, 4.1.1.- | Ssal_01364 | -
MNXR31728_i: Isocitrate:NAD+ oxidoreductase (decarboxylating) | NAD(+) + isocitrate(3-) ⇌ NADH(2-) + CO(2) + 2-oxoglutarate | intracellular | 1.1.1.286, 1.1.1.41 | Ssal_01364 | -
MNXR3972_i: 2-oxoglutarate:ferredoxin oxidoreductase (decarboxylating) | 2 H(+) + CO(2) + 2 reduced ferredoxin + succinyl-CoA(5-) ⇌ CoA + 2 oxidized ferredoxin + 2-oxoglutarate | intracellular | 1.2.7.3 | Ssal_01135 | -
MNXR59171_i: R00621 | 2 H(+) + 2-oxoglutarate + Thiamine diphosphate ⇌ CO(2) + 3-Carboxy-1-hydroxypropyl-ThPP | intracellular | 1.2.4.2 | Ssal_01135 | -
MNXR59473_i: R03316 | [Dihydrolipoyllysine-residue succinyltransferase] S-succinyldihydrolipoyllysine + Thiamine diphosphate ⇌ 3-Carboxy-1-hydroxypropyl-ThPP + Enzyme N6-(lipoyl)lysine | intracellular | 1.2.4.2 | Ssal_01135 | -
MNXR59470_i: R03270 | H(+) + [Dihydrolipoyllysine-residue acetyltransferase] S-acetyldihydrolipoyllysine + Thiamine diphosphate ⇌ 2-Hydroxyethyl-ThPP + Enzyme N6-(lipoyl)lysine | intracellular | 1.2.4.1 | Ssal_01137 or Ssal_01138 or Ssal_01135 or Ssal_01136 | -
MNXR59103_i: pyruvate:thiamin diphosphate acetaldehydetransferase (decarboxylating) | H(+) + H(+) + pyruvate + Thiamine diphosphate ⇌ CO(2) + 2-Hydroxyethyl-ThPP | intracellular | 1.2.4.1, 2.2.1.6, 4.1.1.1 | Ssal_01137 or Ssal_01138 or Ssal_00132 or Ssal_00133 or Ssal_01037 or Ssal_01135 or Ssal_01136 | -
MNXR56605_i: pyruvate:ferredoxin 2-oxidoreductase (CoA-acetylating) | H(+) + CO(2) + reduced ferredoxin + acetyl-CoA(4-) ⇌ CoA + oxidized ferredoxin + pyruvate | intracellular | 1.2.7.-, 1.2.7.1 | Ssal_00375 or Ssal_01135 or Ssal_01136 or Ssal_01137 or Ssal_01138 | -
MNXR4383_i: ATP:oxaloacetate carboxy-lyase (transphosphorylating;phosphoenolpyruvate-forming) | CO(2) + ADP + phosphoenolpyruvate ⇌ ATP + oxaloacetate | intracellular | 4.1.1.49 | Ssal_01391 | -
MNXR1298_i: acetyl-CoA:oxaloacetate C-acetyltransferase (thioester-hydrolysing) | H2O + acetyl-CoA(4-) + oxaloacetate ⇌ H(+) + CoA + citrate | intracellular | 2.3.3.1, 2.3.3.3, 4.1.3.7 | Ssal_01365 | -
MNXR443_i: citrate hydro-lyase (cis-aconitate-forming) | H2O + cis-aconitate(3-) ⇌ citrate | intracellular | 4.2.1.3, 4.2.1.4 | Ssal_01366 | -
MNXR389_i: acetyl-CoA:oxaloacetate C-acetyltransferase [(pro-S)-carboxymethyl-forming, ADP-phosphorylating] | CoA + citrate + ATP ⇌ acetyl-CoA(4-) + oxaloacetate + ADP + phosphate | intracellular | 2.3.3.8, 4.1.3.6 | Ssal_01365 | -
MNXR15075_i: acetyl-CoA:enzyme N6-(dihydrolipoyl)lysine S-acetyltransferase | dihydrolipoylprotein + acetyl-CoA(4-) ⇌ CoA + [Dihydrolipoyllysine-residue acetyltransferase] S-acetyldihydrolipoyllysine | intracellular | 2.3.1.12 | Ssal_01136 or Ssal_01135 or Ssal_01137 or Ssal_01138 | -
MNXR55831_i: GTP:oxaloacetate carboxy-lyase (adding GTP;phosphoenolpyruvate-forming) | H(+) + oxaloacetate + GTP ⇌ CO(2) + GDP(2-) + phosphoenolpyruvate | intracellular | 4.1.1.32 | Ssal_01391 | -
MNXR57656_i: ITP:oxaloacetate carboxy-lyase (adding ITP; phosphoenolpyruvate-forming) | H(+) + CO(2) + phosphoenolpyruvate + IDP ⇌ ITP(3-) + oxaloacetate | intracellular | 4.1.1.32, 4.1.1.49 | Ssal_01391 | -
MNXR60456_i: enzyme N6-(dihydrolipoyl)lysine:NAD+ oxidoreductase | H(+) + NADH(2-) + Enzyme N6-(lipoyl)lysine ⇌ dihydrolipoylprotein + NAD(+) | intracellular | 1.8.1.4 | Ssal_01135 or Ssal_01136 or Ssal_01137 or Ssal_01138 | -
MNXR15076_i: succinyl-CoA:enzyme N6-(dihydrolipoyl)lysine S-succinyltransferase | dihydrolipoylprotein + succinyl-CoA(5-) ⇌ CoA + [Dihydrolipoyllysine-residue succinyltransferase] S-succinyldihydrolipoyllysine | intracellular | 2.3.1.61 | Ssal_01135 | -
MNXR35657_i: Isocitrate:NADP+ oxidoreductase | H(+) + oxalatosuccinate(3-) + NADPH ⇌ NADP(+) + isocitrate(3-) | intracellular | 1.1.1.42 | Ssal_01364 | -
MNXR30609_i: isocitrate hydro-lyase (cis-aconitate-forming) | H2O + cis-aconitate(3-) ⇌ isocitrate(3-) | intracellular | 4.2.1.3 | Ssal_01366 | -

Genes: Ssal_01137, Ssal_01138, Ssal_00132, Ssal_00133, Ssal_01037, Ssal_01135, Ssal_01136, Ssal_01364, Ssal_01366, Ssal_01365, Ssal_00375, Ssal_01391